Pathway: Fatty acid metabolism - Prochlorococcus marinus NATL2A
KEGG pathway pmn01212
Organism: Prochlorococcus marinus NATL2A (Prokaryotes > Bacteria > Cyanobacteriota > Prochlorococcus)
The steps and any description are KEGG's general ones. This genome's genes are matched to them by orthology.
Class: Pathway map

[Fatty acid biosynthesis, elongation (module M00083, complete in this genome)]
(1) Acetyl-[acyl-carrier protein] + Malonyl-[acyl-carrier protein] => Acetoacetyl-[acp]. Acetyl-[acyl-carrier protein] + Malonyl-[acyl-carrier protein] <=> Acetoacetyl-[acp] + CO2 + Acyl-carrier protein (R04355, EC 2.3.1.179). Catalysed by 3-oxoacyl-[acyl-carrier-protein] synthase II: PMN2A_1186.
(2) Acetoacetyl-[acp] => (3R)-3-Hydroxybutanoyl-[acyl-carrier protein]. (3R)-3-Hydroxybutanoyl-[acyl-carrier protein] + NADP+ <=> Acetoacetyl-[acp] + NADPH + H+ (R04533, EC 1.1.1.100). Catalysed by 3-oxoacyl-[acyl-carrier protein] reductase: PMN2A_1785.
(3) (3R)-3-Hydroxybutanoyl-[acyl-carrier protein] => But-2-enoyl-[acyl-carrier protein]. (3R)-3-Hydroxybutanoyl-[acyl-carrier protein] <=> But-2-enoyl-[acyl-carrier protein] + H2O (R04428, EC 4.2.1.59). Catalysed by 3-hydroxyacyl-[acyl-carrier-protein] dehydratase: PMN2A_0907.
(4) But-2-enoyl-[acyl-carrier protein] => Butyryl-[acp]. Butyryl-[acp] + NAD+ <=> But-2-enoyl-[acyl-carrier protein] + NADH + H+ (R04429, EC 1.3.1.9). Catalysed by enoyl-[acyl-carrier protein] reductase I: PMN2A_1648. Alternatively: Butyryl-[acp] + NADP+ <=> But-2-enoyl-[acyl-carrier protein] + NADPH + H+ (R04430, EC 1.3.1.10). Catalysed by enoyl-[acyl-carrier protein] reductase I: PMN2A_1648.
(5) Butyryl-[acp] + Malonyl-[acyl-carrier protein] => 3-Oxohexanoyl-[acp]. Butyryl-[acp] + Malonyl-[acyl-carrier protein] <=> 3-Oxohexanoyl-[acp] + CO2 + Acyl-carrier protein (R04952, EC 2.3.1.179). Catalysed by 3-oxoacyl-[acyl-carrier-protein] synthase II: PMN2A_1186.
(6) 3-Oxohexanoyl-[acp] => (3R)-3-Hydroxyhexanoyl-[acyl-carrier protein]. (3R)-3-Hydroxyhexanoyl-[acyl-carrier protein] + NADP+ <=> 3-Oxohexanoyl-[acp] + NADPH + H+ (R04953, EC 1.1.1.100). Catalysed by 3-oxoacyl-[acyl-carrier protein] reductase: PMN2A_1785.
(7) (3R)-3-Hydroxyhexanoyl-[acyl-carrier protein] => trans-Hex-2-enoyl-[acp]. (3R)-3-Hydroxyhexanoyl-[acyl-carrier protein] <=> trans-Hex-2-enoyl-[acp] + H2O (R04954, EC 4.2.1.59). Catalysed by 3-hydroxyacyl-[acyl-carrier-protein] dehydratase: PMN2A_0907.
(8) trans-Hex-2-enoyl-[acp] => Hexanoyl-[acp]. Hexanoyl-[acp] + NAD+ <=> trans-Hex-2-enoyl-[acp] + NADH + H+ (R04955, EC 1.3.1.9). Catalysed by enoyl-[acyl-carrier protein] reductase I: PMN2A_1648. Alternatively: Hexanoyl-[acp] + NADP+ <=> trans-Hex-2-enoyl-[acp] + NADPH + H+ (R04956, EC 1.3.1.10). Catalysed by enoyl-[acyl-carrier protein] reductase I: PMN2A_1648.
(9) Hexanoyl-[acp] + Malonyl-[acyl-carrier protein] => 3-Oxooctanoyl-[acp]. Hexanoyl-[acp] + Malonyl-[acyl-carrier protein] <=> 3-Oxooctanoyl-[acp] + CO2 + Acyl-carrier protein (R04957, EC 2.3.1.179). Catalysed by 3-oxoacyl-[acyl-carrier-protein] synthase II: PMN2A_1186.
(10) 3-Oxooctanoyl-[acp] => (3R)-3-Hydroxyoctanoyl-[acyl-carrier protein]. (3R)-3-Hydroxyoctanoyl-[acyl-carrier protein] + NADP+ <=> 3-Oxooctanoyl-[acp] + NADPH + H+ (R04536, EC 1.1.1.100). Catalysed by 3-oxoacyl-[acyl-carrier protein] reductase: PMN2A_1785.
(11) (3R)-3-Hydroxyoctanoyl-[acyl-carrier protein] => trans-Oct-2-enoyl-[acp]. (3R)-3-Hydroxyoctanoyl-[acyl-carrier protein] <=> trans-Oct-2-enoyl-[acp] + H2O (R04537, EC 4.2.1.59). Catalysed by 3-hydroxyacyl-[acyl-carrier-protein] dehydratase: PMN2A_0907.
(12) trans-Oct-2-enoyl-[acp] => Octanoyl-[acp]. Octanoyl-[acp] + NAD+ <=> trans-Oct-2-enoyl-[acp] + NADH + H+ (R04958, EC 1.3.1.9). Catalysed by enoyl-[acyl-carrier protein] reductase I: PMN2A_1648. Alternatively: Octanoyl-[acp] + NADP+ <=> trans-Oct-2-enoyl-[acp] + NADPH + H+ (R04959, EC 1.3.1.10). Catalysed by enoyl-[acyl-carrier protein] reductase I: PMN2A_1648.
(13) Octanoyl-[acp] + Malonyl-[acyl-carrier protein] => 3-Oxodecanoyl-[acp]. Octanoyl-[acp] + Malonyl-[acyl-carrier protein] <=> 3-Oxodecanoyl-[acp] + CO2 + Acyl-carrier protein (R04960, EC 2.3.1.179). Catalysed by 3-oxoacyl-[acyl-carrier-protein] synthase II: PMN2A_1186.
(14) 3-Oxodecanoyl-[acp] => (3R)-3-Hydroxydecanoyl-[acyl-carrier protein]. (3R)-3-Hydroxydecanoyl-[acyl-carrier protein] + NADP+ <=> 3-Oxodecanoyl-[acp] + NADPH (R04534, EC 1.1.1.100). Catalysed by 3-oxoacyl-[acyl-carrier protein] reductase: PMN2A_1785.
(15) (3R)-3-Hydroxydecanoyl-[acyl-carrier protein] => trans-Dec-2-enoyl-[acp]. (3R)-3-Hydroxydecanoyl-[acyl-carrier protein] <=> trans-Dec-2-enoyl-[acp] + H2O (R04535, EC 4.2.1.59). Catalysed by 3-hydroxyacyl-[acyl-carrier-protein] dehydratase: PMN2A_0907.
(16) trans-Dec-2-enoyl-[acp] => Decanoyl-[acp]. Decanoyl-[acp] + NAD+ <=> trans-Dec-2-enoyl-[acp] + NADH + H+ (R04961, EC 1.3.1.9). Catalysed by enoyl-[acyl-carrier protein] reductase I: PMN2A_1648. Alternatively: Decanoyl-[acp] + NADP+ <=> trans-Dec-2-enoyl-[acp] + NADPH + H+ (R04962, EC 1.3.1.10). Catalysed by enoyl-[acyl-carrier protein] reductase I: PMN2A_1648.
(17) Decanoyl-[acp] + Malonyl-[acyl-carrier protein] => 3-Oxododecanoyl-[acp]. Decanoyl-[acp] + Malonyl-[acyl-carrier protein] <=> 3-Oxododecanoyl-[acp] + CO2 + Acyl-carrier protein (R04963, EC 2.3.1.179). Catalysed by 3-oxoacyl-[acyl-carrier-protein] synthase II: PMN2A_1186.
(18) 3-Oxododecanoyl-[acp] => (3R)-3-Hydroxydodecanoyl-[acyl-carrier protein]. (3R)-3-Hydroxydodecanoyl-[acyl-carrier protein] + NADP+ <=> 3-Oxododecanoyl-[acp] + NADPH + H+ (R04964, EC 1.1.1.100). Catalysed by 3-oxoacyl-[acyl-carrier protein] reductase: PMN2A_1785.
(19) (3R)-3-Hydroxydodecanoyl-[acyl-carrier protein] => trans-Dodec-2-enoyl-[acp]. (3R)-3-Hydroxydodecanoyl-[acyl-carrier protein] <=> trans-Dodec-2-enoyl-[acp] + H2O (R04965, EC 4.2.1.59). Catalysed by 3-hydroxyacyl-[acyl-carrier-protein] dehydratase: PMN2A_0907.
(20) trans-Dodec-2-enoyl-[acp] => Dodecanoyl-[acyl-carrier protein]. Dodecanoyl-[acyl-carrier protein] + NAD+ <=> trans-Dodec-2-enoyl-[acp] + NADH + H+ (R04724, EC 1.3.1.9). Catalysed by enoyl-[acyl-carrier protein] reductase I: PMN2A_1648. Alternatively: Dodecanoyl-[acyl-carrier protein] + NADP+ <=> trans-Dodec-2-enoyl-[acp] + NADPH + H+ (R04725, EC 1.3.1.10). Catalysed by enoyl-[acyl-carrier protein] reductase I: PMN2A_1648.
(21) Dodecanoyl-[acyl-carrier protein] + Malonyl-[acyl-carrier protein] => 3-Oxotetradecanoyl-[acp]. Dodecanoyl-[acyl-carrier protein] + Malonyl-[acyl-carrier protein] <=> 3-Oxotetradecanoyl-[acp] + CO2 + Acyl-carrier protein (R04726, EC 2.3.1.179). Catalysed by 3-oxoacyl-[acyl-carrier-protein] synthase II: PMN2A_1186.
(22) 3-Oxotetradecanoyl-[acp] => (3R)-3-Hydroxytetradecanoyl-[acyl-carrier protein]. (3R)-3-Hydroxytetradecanoyl-[acyl-carrier protein] + NADP+ <=> 3-Oxotetradecanoyl-[acp] + NADPH + H+ (R04566, EC 1.1.1.100). Catalysed by 3-oxoacyl-[acyl-carrier protein] reductase: PMN2A_1785.
(23) (3R)-3-Hydroxytetradecanoyl-[acyl-carrier protein] => trans-Tetradec-2-enoyl-[acp]. (3R)-3-Hydroxytetradecanoyl-[acyl-carrier protein] <=> trans-Tetradec-2-enoyl-[acp] + H2O (R04568, EC 4.2.1.59). Catalysed by 3-hydroxyacyl-[acyl-carrier-protein] dehydratase: PMN2A_0907.
(24) trans-Tetradec-2-enoyl-[acp] => Tetradecanoyl-[acp]. Tetradecanoyl-[acp] + NAD+ <=> trans-Tetradec-2-enoyl-[acp] + NADH + H+ (R04966, EC 1.3.1.9). Catalysed by enoyl-[acyl-carrier protein] reductase I: PMN2A_1648. Alternatively: Tetradecanoyl-[acp] + NADP+ <=> trans-Tetradec-2-enoyl-[acp] + NADPH + H+ (R04967, EC 1.3.1.10). Catalysed by enoyl-[acyl-carrier protein] reductase I: PMN2A_1648.
(25) Tetradecanoyl-[acp] + Malonyl-[acyl-carrier protein] => 3-Oxohexadecanoyl-[acp]. Tetradecanoyl-[acp] + Malonyl-[acyl-carrier protein] <=> 3-Oxohexadecanoyl-[acp] + CO2 + Acyl-carrier protein (R04968, EC 2.3.1.179). Catalysed by 3-oxoacyl-[acyl-carrier-protein] synthase II: PMN2A_1186.
(26) 3-Oxohexadecanoyl-[acp] => (3R)-3-Hydroxypalmitoyl-[acyl-carrier protein]. (3R)-3-Hydroxypalmitoyl-[acyl-carrier protein] + NADP+ <=> 3-Oxohexadecanoyl-[acp] + NADPH + H+ (R04543, EC 1.1.1.100). Catalysed by 3-oxoacyl-[acyl-carrier protein] reductase: PMN2A_1785.
(27) (3R)-3-Hydroxypalmitoyl-[acyl-carrier protein] => trans-Hexadec-2-enoyl-[acp]. (3R)-3-Hydroxypalmitoyl-[acyl-carrier protein] <=> trans-Hexadec-2-enoyl-[acp] + H2O (R04544, EC 4.2.1.59). Catalysed by 3-hydroxyacyl-[acyl-carrier-protein] dehydratase: PMN2A_0907.
(28) trans-Hexadec-2-enoyl-[acp] => Hexadecanoyl-[acp]. Hexadecanoyl-[acp] + NAD+ <=> trans-Hexadec-2-enoyl-[acp] + NADH + H+ (R04969, EC 1.3.1.9). Catalysed by enoyl-[acyl-carrier protein] reductase I: PMN2A_1648. Alternatively: Hexadecanoyl-[acp] + NADP+ <=> trans-Hexadec-2-enoyl-[acp] + NADPH + H+ (R04970, EC 1.3.1.10). Catalysed by enoyl-[acyl-carrier protein] reductase I: PMN2A_1648.

[Fatty acid biosynthesis, initiation (module M00082, complete in this genome)]
(1) Acetyl-CoA => Malonyl-CoA. ATP + Acetyl-CoA + HCO3- <=> ADP + Orthophosphate + Malonyl-CoA (R00742, EC 6.4.1.2). Catalysed by acetyl-CoA carboxylase, biotin carboxylase subunit: PMN2A_1423; acetyl-CoA carboxylase carboxyl transferase subunit alpha: PMN2A_1865; acetyl-CoA carboxylase carboxyl transferase subunit beta: PMN2A_0191; acetyl-CoA carboxylase biotin carboxyl carrier protein: PMN2A_1354.
(2) Malonyl-CoA => Malonyl-[acyl-carrier protein]. Malonyl-CoA + Acyl-carrier protein <=> CoA + Malonyl-[acyl-carrier protein] (R01626, EC 2.3.1.39). Catalysed by [acyl-carrier-protein] S-malonyltransferase: PMN2A_1503.
(3) From the substrate of step 1: Acetyl-CoA => Acetyl-[acyl-carrier protein]. Reaction R01624. No gene is listed for this step.
(4) Acetyl-[acyl-carrier protein] + Malonyl-[acyl-carrier protein] => Acetoacetyl-[acp]. Reaction R04355 (PMN2A_1186), as in step 1 of module M00083.
- Alternative to steps 3-4: Acetyl-CoA + Malonyl-[acyl-carrier protein] => Acetoacetyl-[acp]. Acetyl-CoA + Malonyl-[acyl-carrier protein] <=> Acetoacetyl-[acp] + CoA + CO2 (R10707, EC 2.3.1.180). Catalysed by 3-oxoacyl-[acyl-carrier-protein] synthase III: PMN2A_1502.

[Further reactions]
- Hexadecanoic acid => Palmitoyl-CoA. ATP + Hexadecanoic acid + CoA <=> AMP + Palmitoyl-CoA + Diphosphate (R01280, EC 6.2.1.3). Catalysed by long-chain-fatty-acid---CoA ligase: PMN2A_1737.
- Hexadecanoyl-[acp] => 3-Oxostearoyl-[acp]. Hexadecanoyl-[acp] + Malonyl-[acyl-carrier protein] <=> 3-Oxostearoyl-[acp] + Acyl-carrier protein + CO2 (R07762, EC 2.3.1.179). Catalysed by 3-oxoacyl-[acyl-carrier-protein] synthase II: PMN2A_1186.
- 3-Oxostearoyl-[acp] => (3R)-3-Hydroxyoctadecanoyl-[acyl-carrier protein]. 3-Oxostearoyl-[acp] + NADPH + H+ <=> (3R)-3-Hydroxyoctadecanoyl-[acyl-carrier protein] + NADP+ (R07763, EC 1.1.1.100). Catalysed by 3-oxoacyl-[acyl-carrier protein] reductase: PMN2A_1785.
- (3R)-3-Hydroxyoctadecanoyl-[acyl-carrier protein] => (2E)-Octadecenoyl-[acp]. (3R)-3-Hydroxyoctadecanoyl-[acyl-carrier protein] <=> (2E)-Octadecenoyl-[acp] + H2O (R07764, EC 2.3.1.-, 4.2.1.-). Catalysed by 3-hydroxyacyl-[acyl-carrier-protein] dehydratase: PMN2A_0907.
- (2E)-Octadecenoyl-[acp] => Octadecanoyl-[acyl-carrier protein]. (2E)-Octadecenoyl-[acp] + NADH + H+ <=> Octadecanoyl-[acyl-carrier protein] + NAD+ (R07765, EC 1.3.1.9). Catalysed by enoyl-[acyl-carrier protein] reductase I: PMN2A_1648.

[Modules complete in this genome]
- beta-Oxidation, acyl-CoA synthesis (M00086)
- Fatty acid biosynthesis, initiation (M00082)
- Fatty acid biosynthesis, elongation (M00083)
